NAD Metabolism in an organism or community that the file does not name
Subsystem of yeast-GEM (sys-bio/antimony), a genome-scale metabolic model of an organism or community that the file does not name. It holds 4 reactions and 5 genes.
The model file names no subsystems; reactions are grouped by the subsystem or pathway that their identifiers have in BiGG, VMH, KEGG or MetaCyc, so a group may be only a fragment of its pathway.

reaction | equation | compartment | EC | gene rule | PMID
r_0768: NAD synthase | ATP + deamido-NAD(+) + H2O + L-glutamine -> AMP + diphosphate + H+ + L-glutamate + NAD | cytoplasm | 6.3.5.1 | QNS1 | 12771147
r_0784: nicotinamide-nucleotide adenylyltransferase | ATP + H+ + NMN -> diphosphate + NAD | nucleus | 2.7.7.1, 2.7.7.18 | NMA2 or NMA1 | 15078171
r_0943: purine-nucleoside phosphorylase | nicotinamide riboside + phosphate -> alpha-D-ribose 1-phosphate(2-) + H+ + nicotinamide | cytoplasm | 2.4.2.1, 2.4.2.28, 3.2.2.3 | PNP1 | 17482543
r_0782: nicotinamide N-methyltransferase | nicotinamide + S-adenosyl-L-methionine -> 1-methylnicotinamide + S-adenosyl-L-homocysteine | cytoplasm | 2.1.1.- | NNT1 | 12736687